Aminosugar metabolism in Campylobacter jejuni subsp jejuni 129 258
Subsystem of AGORA2 Campylobacter jejuni subsp jejuni 129 258, a genome-scale metabolic model of Campylobacter jejuni subsp jejuni 129 258, version 2.01. It holds 11 reactions and 16 genes.

1. N-Acetylneuraminate 9-Phosphate Pyruvate-Lyase (Pyruvate-Phosphorylating) (ACNAM9PL), EC 2.5.1.57
   N-acetyl-D-mannosamine 6-phosphate(2-) + H2O + Phosphoenolpyruvate → N-Acetylneuraminate 9-phosphate + phosphate  (cytosol)
   Genes: WP_002869045.1

2. UDPglucosamine 4-epimerase (G4E)
   UDP-glucosamine ⇌ UDP-galactosamine  (cytosol)
   Genes: CJE1_RS00520 or CJE1_RS00265 or WP_002869381.1

3. Glutamine-Fructose-6-Phosphate Transaminase (GF6PTA), EC 2.6.1.16
   D-Fructose 6-phosphate + L-glutamine → D-Glucosamine 6-phosphate + L-glutamate  (cytosol)
   Genes: 889213.3.1010.peg

4. UDP-N-Acetylglucosamine Diphosphorylase (UAGDP), EC 2.7.7.23
   N-Acetyl-D-glucosamine 1-phosphate + H+ + UTP → Diphosphate + UDP-N-acetyl-alpha-D-glucosamine(2-)  (cytosol)
   Genes: 889213.3.199_5_4.peg

5. UDP-N-acetylglucosamine 2-epimerase (UAG2E), EC 5.1.3.14
   UDP-N-acetyl-alpha-D-glucosamine(2-) ⇌ UDP-N-acetyl-D-mannosamine  (cytosol)
   Genes: CJE1_RS05080 or WP_002869019.1

6. UDP-N-acetyl-D-glucosamine 2-epimerase (Hydrolysis) (UAG2EMA), EC 3.2.1.183, 5.1.3.14, 5.1.3.7
   H2O + UDP-N-acetyl-alpha-D-glucosamine(2-) ⇌ N-acetyl-D-mannosamine + H+ + UDP  (cytosol)
   Genes: CJE1_RS05080 or WP_002869019.1

7. N-acetylneuraminate synthase (ACNAMS), EC 2.5.1.56, 4.1.3.19
   N-acetyl-D-mannosamine + H2O + Phosphoenolpyruvate → N-acetylneuraminate + phosphate  (cytosol)
   Genes: (WP_002869020.1 or CJE1_RS05075) or WP_002869045.1

8. CMP Sialic Acid Synthase (CMPSAS), EC 2.7.7.43
   N-acetylneuraminate + CTP → CMP-N-acetyl-beta-neuraminate(2-) + Diphosphate  (cytosol)
   Genes: CJE1_RS05085 or CJE1_RS05090

9. UDP-N-Acetylglucosamine 4-Epimerase (UAG4E), EC 5.1.3.7
   UDP-N-acetyl-alpha-D-glucosamine(2-) ⇌ UDP-N-acetyl-D-galactosamine(2-)  (cytosol)
   Genes: CJE1_RS00265 or CJE1_RS00520 or WP_002869381.1

10. UDP-N-acetylglucosamine acyltransferase (UAGAAT), EC 2.3.1.129
   (R)-3-Hydroxytetradecanoyl-[acyl-carrier protein] + UDP-N-acetyl-alpha-D-glucosamine(2-) ⇌ acyl carrier protein + UDP-3-O-(3-hydroxytetradecanoyl)-N-acetylglucosamine  (cytosol)
   Genes: CJE1_RS08235 or WP_002857291.1

11. UDP-N-acetylglucosamine 1-carboxyvinyltransferase (EC 2.5.1.7) (UAGCVT_r)
   Phosphoenolpyruvate + UDP-N-acetyl-alpha-D-glucosamine(2-) ⇌ phosphate + UDP-N-acetyl-3-O-(1-carboxyvinyl)-D-glucosamine  (cytosol)
   Genes: CJE1_RS07120 or WP_002868818.1

Genes: WP_002869045.1, WP_002869020.1, CJE1_RS05075, CJE1_RS05085, CJE1_RS05090, CJE1_RS00520, CJE1_RS00265, WP_002869381.1, 889213.3.1010.peg, CJE1_RS05080, WP_002869019.1, CJE1_RS08235, WP_002857291.1, CJE1_RS07120, WP_002868818.1, 889213.3.199_5_4.peg